AGORA2 Escherichia coli KTE200: Purine synthesis
Organism: Escherichia coli KTE200
13 reactions and 14 genes.

1. adenylsuccinate lyase (ADSL1r), EC 4.3.2.2
   N6-(1,2-Dicarboxyethyl)-AMP <-> AMP + Fumarate  (cytosol)
   Genes: (A15A_RS16635 or WP_000423742.1) or (A15A_RS16635 or WP_000423742.1)

2. adenylosuccinate lyase (ADSL2r), EC 4.3.2.2
   (S)-2-[5-Amino-1-(5-phospho-D-ribosyl)imidazole-4-carboxamido]succinate <-> 5-Amino-1-(5-Phospho-D-ribosyl)imidazole-4-carboxamide + Fumarate  (cytosol)
   Genes: (WP_000423742.1 or A15A_RS16635) or (WP_000423742.1 or A15A_RS16635)

3. Phosphoribosylaminoimidazolecarboxamide Formyltransferase (AICART), EC 2.1.2.3
   10-Formyltetrahydrofolate + 5-Amino-1-(5-Phospho-D-ribosyl)imidazole-4-carboxamide <-> 5-Formamido-1-(5-phospho-D-ribosyl)imidazole-4-carboxamide + 5,6,7,8-Tetrahydrofolate  (cytosol)
   Genes: 1181746.3.4506_12.peg

4. IMP Cyclohydrolase (IMPC), EC 2.1.2.3, 3.5.4.10
   Water + IMP <-> 5-Formamido-1-(5-phospho-D-ribosyl)imidazole-4-carboxamide  (cytosol)
   Genes: 1181746.3.4506_12.peg

5. Glutamine Phosphoribosyldiphosphate Amidotransferase (GLUPRT), EC 2.4.2.14
   L-glutamine + Water + 5-Phospho-alpha-D-ribose 1-diphosphate -> L-glutamate + Diphosphate + 5-Phospho-beta-D-ribosylamine  (cytosol)
   Genes: 1181746.3.2915.peg

6. phosphoribosylglycinamide synthetase (PRAGS), EC 6.3.4.13
   ATP + Glycine + 5-Phospho-beta-D-ribosylamine -> ADP + N1-(5-Phospho-D-ribosyl)glycinamide + proton + hydrogenphosphate  (cytosol)
   Genes: 1181746.3.4505.peg

7. phosphoribosylglycinamide formyltransferase, irreversible (GARFTi), EC 2.1.2.2
   10-Formyltetrahydrofolate + N1-(5-Phospho-D-ribosyl)glycinamide -> N2-Formyl-N1-(5-phospho-D-ribosyl)glycinamide + proton + 5,6,7,8-Tetrahydrofolate  (cytosol)
   Genes: 1181746.3.2408_4.peg or 1181746.3.3080_3.peg

8. Phosphoribosylformylglycinamidine Synthase (PRFGS), EC 6.3.5.3
   ATP + N2-Formyl-N1-(5-phospho-D-ribosyl)glycinamide + L-glutamine + Water -> ADP + 2-(Formamido)-N1-(5-phospho-D-ribosyl)acetamidine + L-glutamate + proton + hydrogenphosphate  (cytosol)
   Genes: 1181746.3.3198_5_6.peg or 1181746.3.3198_5_6.peg

9. phosphoribosylaminoimidazole synthase (PRAIS), EC 6.3.3.1
   ATP + 2-(Formamido)-N1-(5-phospho-D-ribosyl)acetamidine -> ADP + 5-amino-1-(5-phospho-D-ribosyl)imidazole + 2 proton + hydrogenphosphate  (cytosol)
   Genes: 1181746.3.3079_8.peg

10. Phosphoribosylaminoimidazole carboxylase (AIRC4), EC 4.1.1.21
   5-amino-1-(5-phospho-D-ribosyl)imidazole + ATP + Bicarbonate -> 5-amino-1-(5-phospho-D-ribosyl)imidazole-4-carboxylate + ADP + proton + hydrogenphosphate  (cytosol)
   Genes: 1181746.3.899_9.peg

11. phosphoribosylaminoimidazolesuccinocarboxamide synthase (PRASCSi), EC 6.3.2.6
   5-amino-1-(5-phospho-D-ribosyl)imidazole-4-carboxylate + L-aspartate + ATP -> (S)-2-[5-Amino-1-(5-phospho-D-ribosyl)imidazole-4-carboxamido]succinate + ADP + proton + hydrogenphosphate  (cytosol)
   Genes: 1181746.3.3056_10.peg

12. GAR transformylase-T (GART), EC 2.1.2.-
   ATP + Formate + N1-(5-Phospho-D-ribosyl)glycinamide -> ADP + N2-Formyl-N1-(5-phospho-D-ribosyl)glycinamide + proton + hydrogenphosphate  (cytosol)
   Genes: WP_000173461.1 or A15A_RS13015

13. Insosine Kinase (INSK), EC 2.7.1.73
   ATP + Inosine -> ADP + proton + IMP  (cytosol)
   Genes: A15A_RS20465